One subsystem of AGORA2 Helicobacter pylori Hp H 41, a genome-scale metabolic model of Helicobacter pylori Hp H 41, version 2.01: 6 reactions and 6 genes.
Reactions are grouped by the subsystem they have in other AGORA2 strains.

1. ATP synthase (four protons for one ATP), periplasmatic
   ADP [cytoplasm] + 4 H+ [periplasm] + phosphate [cytoplasm] -> ATP [cytoplasm] + H2O [cytoplasm] + 3 H+ [cytoplasm]

2. cytochrome-c oxidase (2 protons), EC 1.9.3.1
   2 Ferrocytochrome C + 2 H+ + 0.5 O2 -> 2 Ferricytochrome c + H2O  (cytoplasm)
   Genes: AYS59_RS01030 or AYS59_RS01025 or AYS59_RS01020 or AYS59_RS01015

3. Cytochrome oxidase, proton pump (Menaquinol), periplasmatic
   4 H+ [cytoplasm] + Menaquinol 8 [cytoplasm] + 0.5 O2 [cytoplasm] -> H2O [cytoplasm] + 4 H+ [periplasm] + Menaquinone 8 [cytoplasm]

4. Fe2 NAD oxidoreductase
   2 Fe2+ + H+ + NAD+ <-> 2 Fe3+ + NADH  (cytoplasm)
   Genes: AYS59_RS01525

5. flavin reductase (NAD), EC 1.5.1.36, 1.5.1.41
   H+ + NADH + Riboflavin -> NAD+ + Reduced riboflavin  (cytoplasm)
   Genes: AYS59_RS03060

6. NADH dehydrogenase (ubiquinone-8 & 3.5 protons), periplasmatic
   4.5 H+ [cytoplasm] + NADH [cytoplasm] + Ubiquinone-8 [cytoplasm] -> 3.5 H+ [periplasm] + NAD+ [cytoplasm] + Ubiquinol-8 [cytoplasm]

Genes: AYS59_RS01030, AYS59_RS01025, AYS59_RS01020, AYS59_RS01015, AYS59_RS01525, AYS59_RS03060

Subsystem: Respiration